Pantothenate and CoA biosynthesis in an organism or community that the file does not name
Subsystem of AAA028I14 (joshamilton/Hamilton_acI_2017), a genome-scale metabolic model of an organism or community that the file does not name. It holds 5 reactions and 3 genes.
The model file names no subsystems; reactions are grouped by the subsystem or pathway that their identifiers have in BiGG, VMH, KEGG or MetaCyc, so a group may be only a fragment of its pathway.

reaction | equation | compartment | EC | gene rule | PMID
phosphopantothenate-cysteine ligase | L-Cysteine + 4-phosphopantothenate → (R)-4'-Phosphopantothenoyl-L-cysteine | cytosol | 6.3.2.5 | AAA028I14_CDS_1178 | -
N-[(R)-4'-Phosphopantothenoyl]-L-cysteine carboxy-lyase | (R)-4'-Phosphopantothenoyl-L-cysteine → Phosphopantetheine | cytosol | 4.1.1.36 | AAA028I14_CDS_1178 and AAA028I14_CDS_1178 | -
ATP:pantetheine-4'-phosphate adenylyltransferase | ATP + Phosphopantetheine ⇌ Dephospho-CoA | cytosol | 2.7.7.3 | AAA028I14_CDS_1356 | -
5,10-Methylenetetrahydrofolate:3-methyl-2-oxobutanoate | 3-Methyl-2-oxobutanoate ⇌ 2-Dehydropantoate | cytosol | 2.1.2.11 | AAA028I14_CDS_833 | -
4 Phosphopantothenate L cysteine ligase | L-Cysteine + 4-phosphopantothenate → (R)-4'-Phosphopantothenoyl-L-cysteine | cytosol | 6.3.2.5, 6.3.2.51 | AAA028I14_CDS_1178 | -

Genes: AAA028I14_CDS_1178, AAA028I14_CDS_833, AAA028I14_CDS_1356